A KEGG organism pathway
Organism: Haemophilus influenzae 477 (Prokaryotes > Bacteria > other Gammaproteobacteria > Haemophilus)
Projected from a reference pathway through KEGG orthologs, so not all of it need apply to this organism.

Reactions:
  trans-3-Chloro-2-propene-1-ol => trans-3-Chloroallyl aldehyde. trans-3-Chloro-2-propene-1-ol + NAD+ <=> trans-3-Chloroallyl aldehyde + NADH + H+ (R05233, EC 1.1.1.1). Catalysed by S-(hydroxymethyl)glutathione dehydrogenase / alcohol dehydrogenase: frmA (NTHI477_01216).
  cis-3-Chloro-2-propene-1-ol => cis-3-Chloroallyl aldehyde. cis-3-Chloro-2-propene-1-ol + NAD+ <=> cis-3-Chloroallyl aldehyde + NADH + H+ (R05234, EC 1.1.1.1). Catalysed by S-(hydroxymethyl)glutathione dehydrogenase / alcohol dehydrogenase: frmA.

This pathway is Chloroalkane and chloroalkene degradation - Haemophilus influenzae 477.
KEGG pathway hiw00625
Class: Metabolism > Xenobiotics biodegradation and metabolism
